Porphyrin and chlorophyll metabolism in Alistipes sp. UBA936
Subsystem of 1946016.0 (lanl/friendlyNets), a genome-scale metabolic model of Alistipes sp. UBA936. It holds 32 reactions and 18 genes.
The model file names no subsystems; reactions are grouped by the subsystem or pathway that their identifiers have in BiGG, VMH, KEGG or MetaCyc, so a group may be only a fragment of its pathway.

1. ATP:cob(I)yrinic acid-a,c-diamide Cobeta-adenosyltransferase, EC 2.5.1.17
   Cob(I)yrinate diamide + ATP + H+ => Triphosphate + Adenosyl cobyrinate diamide  (cytosol)
   Genes: MCX4300756.1 or MCX4301435.1

2. adenosylcobyric acid synthase (glutamine-hydrolysing), EC 6.3.5.10
   4 H2O + 4 ATP + 4 L-Glutamine + Adenosyl cobyrinate diamide => 4 ADP + 4 Phosphate + 4 L-Glutamate + 4 H+ + Adenosylcobyric acid  (cytosol)
   Genes: MCX4300757.1

3. L-Glutamate:tRNA(Glu) ligase (AMP-forming), EC 6.1.1.17, 6.1.1.24
   tRNA-Glu + ATP + L-Glutamate => L-Glutamyl-tRNA-Glu + PPi + AMP + H+  (cytosol)
   Genes: MCX4300706.1

4. adenosylcobyric acid:(R)-1-aminopropan-2-yl phosphate ligase, EC 6.3.1.10
   (R)-1-Aminopropan-2-yl phosphate + Adenosylcobyric acid + ATP => Adenosyl cobinamide phosphate + ADP + Phosphate + H+  (cytosol)
   Genes: MCX4300759.1

5. Adenosyl cobinamide phosphate guanyltransferase, EC 2.7.7.62
   GTP + Adenosyl cobinamide phosphate => Adenosylcobinamide-GDP + PPi + H+  (cytosol)
   Genes: MCX4300763.1

6. Adenosylcobalamin 5'-phosphate synthase, EC 2.7.8.26
   alpha-Ribazole + Adenosylcobinamide-GDP <=> Calomide + H+ + GMP  (cytosol)
   Genes: MCX4300761.1

7. adenosylcobyric acid:(R)-1-aminopropan-2-ol ligase (ADP-forming), EC 6.3.1.10
   1-Aminopropan-2-ol + ATP + Adenosylcobyric acid => ADP + Phosphate + H+ + Adenosyl cobinamide  (cytosol)
   Genes: MCX4300759.1

8. Adenosyl cobinamide kinase, EC 2.7.1.156
   Adenosyl cobinamide + ATP => ADP + H+ + Adenosyl cobinamide phosphate  (cytosol)
   Genes: MCX4300763.1

9. rxn04413, EC 2.7.1.156
   GTP + Adenosyl cobinamide => GDP + H+ + Adenosyl cobinamide phosphate  (cytosol)
   Genes: MCX4300763.1

10. L-threonine-O-3-phosphate carboxy-lyase, EC 4.1.1.81
   L-Threonine phosphate + H+ => CO2 + (R)-1-Aminopropan-2-yl phosphate  (cytosol)
   Genes: MCX4300758.1

11. ATP:cobinamide Cobeta-adenosyltransferase, EC 2.5.1.17
   Cobinamide + ATP + H+ => Triphosphate + Adenosyl cobinamide  (cytosol)
   Genes: MCX4300756.1 or MCX4301435.1

12. ATP:cob(I)alamin Co-beta-adenosyltransferase, EC 2.5.1.17
   ATP + Cbl => Calomide + Triphosphate  (cytosol)
   Genes: MCX4300756.1 or MCX4301435.1

13. Fe(II):oxygen oxidoreductase, EC 1.16.3.1
   O2 + 4 H+ + 4 Fe2+ => 4 fe3 + 2 H2O  (cytosol)
   Genes: MCX4301861.1

14. Nicotinate-nucleotide:dimethylbenzimidazole phospho-D-ribosyltransferase, EC 2.4.2.21
   Dimethylbenzimidazole + Nicotinate ribonucleotide <=> H+ + Niacin + alpha-Ribazole 5'-phosphate  (cytosol)
   Genes: MCX4300762.1

15. alpha-ribazole 5-phosphate phosphatase, EC 3.1.3.73
   alpha-Ribazole 5'-phosphate + H2O => alpha-Ribazole + Phosphate  (cytosol)
   Genes: MCX4300760.1

16. precorrin-3B C17-methyltransferase, EC 2.1.1.131
   Cobalt-precorrin 3 + S-Adenosyl-L-methionine <=> S-Adenosyl-homocysteine + Cobalt-precorrin 4  (cytosol)
   Genes: MCX4300751.1

17. cobalt-precorrin-4 methyltransferase, EC 2.1.1.133
   S-Adenosyl-L-methionine + Cobalt-precorrin 4 <=> S-Adenosyl-homocysteine + Cobalt-precorrin 5 + H+  (cytosol)
   Genes: MCX4300749.1

18. S-adenosyl-L-methionine:cobalt-precorrin-5B (C1)-methyltransferase, EC 2.1.1.195
   S-Adenosyl-L-methionine + Cobalt-precorrin 5B <=> Cobalt-precorrin 6 + S-Adenosyl-homocysteine + H+  (cytosol)
   Genes: MCX4300748.1

19. rxn07588, EC 2.1.1.-, 2.1.1.132
   Cobalt-precorrin 6B + S-Adenosyl-L-methionine <=> S-Adenosyl-homocysteine + H+ + Cobalt-precorrin 7  (cytosol)
   Genes: MCX4300750.1

20. S-adenosyl-L-methionine:cobalt-precorrin-7 C5-methyltransferase, EC 2.1.1.289
   S-Adenosyl-L-methionine + Cobalt-precorrin 7 <=> S-Adenosyl-homocysteine + H+ + Cobalt-precorrin 8  (cytosol)
   Genes: MCX4300750.1

21. precorrin-8X methylmutase, EC 5.4.1.2, 5.4.99.60
   Cobalt-precorrin 8 + 2 H+ <=> Cobyrinate  (cytosol)
   Genes: MCX4300751.1

22. cobyrinate:L-glutamine amido-ligase (ADP-forming), EC 6.3.5.11
   2 H2O + 2 ATP + 2 L-Glutamine + Cobyrinate => Cob(II)yrinate diamide + 2 ADP + 2 Phosphate + 2 L-Glutamate + 2 H+  (cytosol)
   Genes: MCX4300755.1

23. S-adenosyl-L-methionine:precorrin-7 C15-methyltransferase (C-12-decarboxylating), EC 2.1.1.196
   Cobalt-precorrin 7 + S-Adenosyl-L-methionine => CO2 + S-Adenosyl-homocysteine + Cobalt-precorrin 8  (cytosol)
   Genes: MCX4300750.1

24. precorrin-6A reductase, EC 1.3.1.54
   NADPH + H+ + Cobalt-precorrin 6 <=> NADP + Cobalt-precorrin 6B  (cytosol)
   Genes: MCX4300748.1

25. cobalt-precorrin 5A acylhydrolase, EC 3.7.1.12
   H2O + Cobalt-precorrin 5 <=> Acetaldehyde + Cobalt-precorrin 5B  (cytosol)
   Genes: MCX4300749.1

26. 5-aminolevulinate hydro-lyase (adding 5-aminolevulinate and cyclizing; porphobilinogen-forming), EC 4.2.1.24
   2 5-Aminolevulinate => 2 H2O + H+ + Porphobilinogen  (cytosol)

27. porphobilinogen:(4-[2-carboxyethyl]-3-[carboxymethyl]pyrrol-2-yl)methyltransferase (hydrolysing), EC 2.5.1.61, 4.3.1.8
   4 Porphobilinogen + H2O => 4 NH3 + Hydroxymethylbilane  (cytosol)

28. Hydroxymethylbilane hydro-lyase(cyclizing), EC 4.2.1.75
   Hydroxymethylbilane <=> UroporphyrinogenIII + H2O  (cytosol)
   Genes: MCX4301345.1

29. S-Adenosyl-L-methionine:uroporphyrin-III C-methyltransferase, EC 2.1.1.107
   2 S-Adenosyl-L-methionine + UroporphyrinogenIII => 2 S-Adenosyl-homocysteine + H+ + Precorrin 2  (cytosol)

30. S-Adenosyl-L-methionine:uroporphyrin-III C-methyltransferase, EC 1.3.1.76
   Precorrin 2 + NAD => NADH + 2 H+ + Sirohydrochlorin  (cytosol)

31. sirohydrochlorin cobalt-lyase, EC 4.99.1.3
   Co2+ + Sirohydrochlorin <=> Cobalt-precorrin 2 + 2 H+  (cytosol)
   Genes: MCX4300753.1

32. S-Adenosyl-L-methionine:uroporphyrin-III C-methyltransferase, EC 4.99.1.4
   Sirohydrochlorin + Fe2+ => 2 H+ + Siroheme  (cytosol)